Cardiolipin Biosynthesis CL(i-12:0/a-21:0/i-15:0/i-24:0) (SMP0050592, PW051500)

Organism: Homo sapiens
Category: Metabolite Pathway / Disease

Reactions and transport:
1. NADH + Dihydroxyacetone phosphate + Hydrogen Ion => NAD + Glycerol 3-phosphate; catalyst: Glycerol-3-phosphate dehydrogenase [NAD(+)], cytoplasmic (GPD1)
2. Isododecanoyl-CoA + Glycerol 3-phosphate => Coenzyme A + LPA(i-12:0/0:0); catalyst: Glycerol-3-phosphate acyltransferase 1, mitochondrial (GPAM)
3. LPA(i-12:0/0:0) + Anteisoheneicosanoyl-CoA => Coenzyme A + PA(i-12:0/a-21:0); catalyst: 1-acyl-sn-glycerol-3-phosphate acyltransferase epsilon (AGPAT5)
4. Cytidine triphosphate + PA(i-12:0/a-21:0) => CDP-DG(i-12:0/a-21:0) + Pyrophosphate; catalyst: Phosphatidate cytidylyltransferase 2 (CDS2); EC 2.7.7.41
5. CDP-DG(i-12:0/a-21:0) + Glycerol 3-phosphate => Cytidine monophosphate + PGP(i-12:0/a-21:0); catalyst: CDP-diacylglycerol--glycerol-3-phosphate 3-phosphatidyltransferase, mitochondrial (PGS1); EC 2.7.8.5
6. Water + PGP(i-12:0/a-21:0) => Phosphate + PG(i-12:0/a-21:0); catalyst: Phosphatidylglycerophosphatase and protein-tyrosine phosphatase 1 (PTPMT1)
7. CDP-DG(i-15:0/i-24:0) + PG(i-12:0/a-21:0) => Cytidine monophosphate + CL(i-12:0/a-21:0/i-15:0/i-24:0); catalyst: Cardiolipin synthase (CRLS1)

Linked pathways:
Glycolysis via Dihydroxyacetone phosphate

Proteins:
Phosphatidate cytidylyltransferase 2 (CDS2, O95674); Cardiolipin synthase (CRLS1, Q9UJA2); CDP-diacylglycerol--glycerol-3-phosphate 3-phosphatidyltransferase, mitochondrial (PGS1, Q32NB8); Glycerol-3-phosphate acyltransferase 1, mitochondrial (GPAM, Q9HCL2); Glycerol-3-phosphate dehydrogenase [NAD(+)], cytoplasmic (GPD1, P21695); Phosphatidylglycerophosphatase and protein-tyrosine phosphatase 1 (PTPMT1, Q8WUK0); 1-acyl-sn-glycerol-3-phosphate acyltransferase epsilon (AGPAT5, Q9NUQ2)

Metabolites:
Anteisoheneicosanoyl-CoA; CDP-DG(i-12:0/a-21:0); CDP-DG(i-15:0/i-24:0); CL(i-12:0/a-21:0/i-15:0/i-24:0); Coenzyme A; Cytidine monophosphate; Cytidine triphosphate; Dihydroxyacetone phosphate; Glycerol 3-phosphate; Hydrogen Ion; Isododecanoyl-CoA; LPA(i-12:0/0:0); NAD; NADH; PA(i-12:0/a-21:0); PG(i-12:0/a-21:0); PGP(i-12:0/a-21:0); Phosphate; Pyrophosphate; Water

Summary:
Cardiolipin (CL) is an important component of the inner mitochondrial membrane where it constitutes about 20% of the total lipid composition. It is essential for the optimal function of numerous enzymes that are involved in mitochondrial energy metabolism. (Wikipedia) Cardiolipin biosynthesis occurs mainly in the mitochondria, but there also exists an alternative synthesis route for CDP-diacylglycerol that takes place in the endoplasmic reticulum. This second route may supplement this pathway. All membrane-localized enzymes are coloured dark green in the image. First, dihydroxyacetone phosphate (or glycerone phosphate) from glycolysis is used by the cytosolic enzyme glycerol-3-phosphate dehydrogenase [NAD(+)] to synthesize sn-glycerol 3-phosphate. Second, the mitochondrial outer membrane enzyme glycerol-3-phosphate acyltransferase esterifies an acyl-group to the sn-1 position of sn-glycerol 3-phosphate to form 1-acyl-sn-glycerol 3-phosphate (lysophosphatidic acid or LPA). Third, the enzyme 1-acyl-sn-glycerol-3-phosphate acyltransferase converts LPA into phosphatidic acid (PA or 1,2-diacyl-sn-glycerol 3-phosphate) by esterifying an acyl-group to the sn-2 position of the glycerol backbone. PA is then transferred to the inner mitochondrial membrane to continue cardiolipin synthesis. Fourth, magnesium-dependent phosphatidate cytidylyltransferase catalyzes the conversion of PA into CDP-diacylglycerol. Fifth, CDP-diacylglycerol--glycerol-3-phosphate 3-phosphatidyltransferase synthesizes phosphatidylglycerophosphate (PGP). Sixth, phosphatidylglycerophosphatase and protein-tyrosine phosphatase dephosphorylates PGP to form phosphatidylglycerol (PG). Last, cardiolipin synthase catalyzes the synthesis of cardiolipin by transferring a phosphatidyl group from a second CDP-diacylglycerol to PG. It requires a divalent metal cation cofactor. Newly synthesized cardiolipins undergo remodeling, a process carried out by the enzyme tafazzin. A mutated tafazzin gene disrupts this post-synthetic remodeling and causes Barth syndrome (BTHS), an X-linked human disease (PMID: 16973164). BTHS patients seem to lack acyl specificity and consequently, many potential cardiolipin species can exist (PMID: 16226238).

References:
PMID 16678169, PMID 21173190, PMID 22409430, PMID 18238778, PMID 16460752, PMID 24549054, PMID 7772607, PMID 14702039, PMID 17974005